One subsystem of AGORA2 Bacteroides fragilis HMW 615, a genome-scale metabolic model of Bacteroides fragilis HMW 615, version 2.01: 21 reactions and 27 genes.

1. O3-Acetyl-L-serine acetate-lyase (adding 3,4-dihydroxypyridin-1-yl)
   3,4-Dihydroxypyridine + O-Acetyl-L-serine <-> 3-(3,4-Dihydroxypyridin-1-yl)-L-alanine + Acetate + 2 H+  (cytosol)
   Genes: HMPREF1204_RS03290

2. O3-acetyl-L-serine:pyrazole 1-(2-amino-2-carboxyethyl)transferase
   O-Acetyl-L-serine + Pyrazole <-> Acetate + beta-Pyrazol-1-ylalanine + H+  (cytosol)
   Genes: WP_005813078.1

3. aspartate kinase, irreversible
   L-aspartate + ATP -> 4-Phospho-L-aspartate + ADP  (cytosol)
   Genes: 1073387.4.2311.peg or 1073387.4.608.peg or 1073387.4.637.peg

4. aspartate-semialdehyde dehydrogenase, EC 1.2.1.11
   L-Aspartate 4-semialdehyde + NADP+ + phosphate <-> 4-Phospho-L-aspartate + H+ + NADPH  (cytosol)
   Genes: 1073387.4.761_2.peg

5. Choline sulfate sulfohydrolase, EC 3.1.6.6
   Choline sulfate + H2O -> Choline + H+ + sulfate  (cytosol)
   Genes: HMPREF1204_RS16390

6. choline dehydrogenase, EC 1.1.1.-, 1.1.1.1
   Choline + NAD+ -> betaine aldehyde + H+ + NADH  (cytosol)
   Genes: WP_005788268.1

7. glycerate dehydrogenase, EC 1.1.1.29
   H+ + 3-hydroxypyruvate + NADH <-> D-glycerate + NAD+  (cytosol)
   Genes: WP_005818040.1

8. homoserine dehydrogenase (NADH), EC 1.1.1.3
   L-homoserine + NAD+ <-> L-Aspartate 4-semialdehyde + H+ + NADH  (cytosol)
   Genes: 1073387.4.608_1.peg

9. homoserine dehydrogenase (NADPH), EC 1.1.1.3
   L-homoserine + NADP+ <-> L-Aspartate 4-semialdehyde + H+ + NADPH  (cytosol)
   Genes: 1073387.4.608.peg

10. 3-Phospho-D-glycerateNAD+ 2-oxidoreductase, EC 1.1.1.95
   3-Phospho-D-glycerate + NAD+ <-> 3-phosphonatooxypyruvate(3-) + H+ + NADH  (cytosol)
   Genes: 1073387.4.4511.peg or 1073387.4.4645.peg

11. Phosphoserine Transaminase, EC 2.6.1.52
   3-phosphonatooxypyruvate(3-) + L-glutamate -> 2-Oxoglutarate + O-Phospho-L-serine  (cytosol)
   Genes: 1073387.4.4512_2.peg

12. Phosphoserine Phosphatase (L-Serine), EC 3.1.3.3
   H2O + O-Phospho-L-serine -> phosphate + L-serine  (cytosol)
   Genes: 1073387.4.2905_4.peg

13. Glycine Hydroxymethyltransferase, Reversible, EC 2.1.2.1
   L-serine + 5,6,7,8-Tetrahydrofolate <-> Glycine + H2O + 5,10-Methylenetetrahydrofolate  (cytosol)
   Genes: 1073387.4.4348.peg

14. glycine-cleavage complex, EC 1.4.4.2
   Glycine + H+ + Lipoylprotein -> S-Aminomethyldihydrolipoylprotein + CO2  (cytosol)
   Genes: HMPREF1204_RS00990

15. glycine cleavage complex, EC 2.1.2.10
   S-Aminomethyldihydrolipoylprotein + 5,6,7,8-Tetrahydrofolate -> Dihydrolipolprotein + 5,10-Methylenetetrahydrofolate + Ammonium  (cytosol)
   Genes: (HMPREF1204_RS06440 and HMPREF1204_RS15160) or (HMPREF1204_RS16835 or WP_005783840.1)

16. glycine-cleavage complex, EC 1.8.1.4
   Dihydrolipolprotein + NAD+ -> H+ + Lipoylprotein + NADH  (cytosol)
   Genes: (HMPREF1204_RS16215 or WP_005786461.1) or (HMPREF1204_RS00990 and HMPREF1204_RS15160) or (unknown gene and HMPREF1204_RS15160 and unknown gene)

17. glycine C-acetyltransferase, EC 2.3.1.29
   Acetyl-CoA + Glycine <-> L-2-amino-3-oxobutanoic acid + CoA  (cytosol)
   Genes: 1073387.4.2330_4.peg or 1073387.4.2870_5.peg

18. Threonine Aldolase, EC 4.1.2.5
   L-threonine <-> Acetaldehyde + Glycine  (cytosol)
   Genes: 1073387.4.1953.peg

19. Threonine Synthase, EC 4.2.3.1
   H2O + O-phosphonato-L-homoserine(2-) -> phosphate + L-threonine  (cytosol)
   Genes: 1073387.4.605.peg

20. L-threonine dehydrogenase, EC 1.1.1.103
   NAD+ + L-threonine -> L-2-amino-3-oxobutanoic acid + H+ + NADH  (cytosol)
   Genes: 1073387.4.2331.peg

21. L-Threonine Deaminase, EC 4.3.1.19
   L-threonine -> 2-Oxobutanoate + Ammonium  (cytosol)

Genes: HMPREF1204_RS03290, WP_005813078.1, 1073387.4.761_2.peg, 1073387.4.2311.peg, 1073387.4.608.peg, 1073387.4.637.peg, WP_005788268.1, HMPREF1204_RS16390, HMPREF1204_RS00990, HMPREF1204_RS06440, HMPREF1204_RS15160, HMPREF1204_RS16835, WP_005783840.1, HMPREF1204_RS16215, WP_005786461.1, 1073387.4.4348.peg, 1073387.4.2330_4.peg, 1073387.4.2870_5.peg, WP_005818040.1, 1073387.4.608_1.peg, 1073387.4.4511.peg, 1073387.4.4645.peg, 1073387.4.4512_2.peg, 1073387.4.2905_4.peg, 1073387.4.1953.peg, 1073387.4.2331.peg, 1073387.4.605.peg

Subsystem: Glycine, serine, alanine, and threonine metabolism